1261071.4 (emmamglass/bacterialvaginosis_interactions): Drug metabolism - other enzymes
Organism: Gardnerella vaginalis JCP8522
6 reactions and 5 genes.
The model file names no subsystems; reactions are grouped by the subsystem or pathway that their identifiers have in BiGG, VMH, KEGG or MetaCyc, so a group may be only a fragment of its pathway.
The model names genes by KEGG entries, such as psyt:DSAG12_03462. These are probably homologs, not this organism's own genes.

reaction | equation | compartment | EC | gene rule | PMID
5-fluorouridine:phosphate alpha-D-ribosyltransferase | Ribose 1-phosphate + 5-FU -> 5-Fluorouridine + Phosphate | cytosol | 2.4.2.3 | psyt:DSAG12_03462 | -
6-Methylthiopurine 5'-Monophosphate Ribonucleotide:Diphosphate Phospho-D-Ribosyltransferase | 6-Methylmercaptopurine + PRPP <-> 6-Methylthioinosine-5'-monophosphate + PPi + H+ | cytosol | 2.4.2.8 | gvg:HMPREF0421_20441 | -
6-Thioinosine 5'-Monophosphate:Diphosphate Phospho-D-Ribosyltransferase | Mercaptopurine + PRPP <-> 6-Thioinosine 5'-monophosphate + PPi + H+ | cytosol | 2.4.2.8 | gvg:HMPREF0421_20441 | -
6-thioinosine 5'-monophosphate:NAD+ oxidoreductase | 6-Thioinosine 5'-monophosphate + H2O + NAD <-> 6-Thioxanthine 5'-monophosphate + NADH + H+ | cytosol | 1.1.1.205 | gvh:HMPREF9231_0768 or gvg:HMPREF0421_20943 | -
6-Thioxanthine 5'-Monophosphate:L-Glutamine Amido-Ligase (Amp-Forming) | H2O + ATP + L-Glutamine + 6-Thioxanthine 5'-monophosphate <-> 6-Thioguanosine monophosphate + PPi + AMP + L-Glutamate + 3 H+ | cytosol | 6.3.5.2 | gvh:HMPREF9231_0973 | -
6-Thioguanosine Monophosphate:Diphosphate Phospho-D-Ribosyltransferase | Thioguanine + PRPP <-> PPi + H+ + 6-Thioguanosine monophosphate | cytosol | 2.4.2.8 | gvg:HMPREF0421_20441 | -